Reactions with no subsystem in Eubacterium ventriosum ATCC 27560
Subsystem of MegaModel for ASV01281;seqs=8341;samples=151 from 1 members (ModelSEED/MicrobiomeNotebooks), a genome-scale metabolic model of Eubacterium ventriosum ATCC 27560. It holds 7 reactions and 9 genes.

1. O-Acetyl-L-homoserine acetate-lyase (AHSERL3), EC 2.5.1.49
   Reduced thioredoxin + thiosulfate(2-) + O-Acetyl-L-homoserine <=> Sulfite + Oxidized thioredoxin + Acetate + H+ + L-homocysteine  (cytosol)
   Genes: 411463.4.peg.2333 or 411463.4.peg.2526

2. 4-carboxymuconolactone decarboxylase (CMLDC), EC 4.1.1.44
   2-Carboxy-2,5-dihydro-5-oxofuran-2-acetate + H+ => 5-Oxo-4,5-dihydrofuran-2-acetate + CO2  (cytosol)
   Genes: 411463.4.peg.1621 or 411463.4.peg.788

3. (2R,3S)-3-methylmalate:NAD+ oxidoreductase (IPMD2)
   D-erythro-3-Methylmalate + NAD+ => 2-Oxobutanoate + CO2 + NADH  (cytosol)
   Genes: 411463.4.402.peg

4. Stearoyl-glycerol-3-phosphate O-acyltransferase (SGAT)
   Glycerol 3-phosphate + Stearoyl-CoA (n-C18:0CoA) => 1-octadecanoyl-sn-glycerol 3-phosphate + CoA  (cytosol)
   Genes: 411463.4.peg.1829 and 411463.4.peg.1854

5. ATP:(R)-Glycerate 3-Phosphotransferase Ec:2.7.1.31 (r0339)
   D-glycerate + ATP => 3-Phospho-D-glycerate + ADP + H+  (cytosol)
   Genes: 411463.4.peg.314

6. Formamidopyrimidine Nucleoside Triphosphate 7, 8-8, 9-Dihydrolase (r0775), EC 3.5.4.16
   Formamidopyrimidine nucleoside triphosphate + H2O => 2,5-Diaminopyrimidine nucleoside triphosphate + Formate + H+  (cytosol)
   Genes: 411463.4.peg.1354

7. biomass524
   0.020024 acyl carrier protein + 0.016391 Peptidoglycan polymer (n subunits) + 0.31096 L-alanine + 0.020024 S-Adenosyl-L-methionine + 0.22477 L-arginine + 0.17239 L-asparagine + 0.17239 L-aspartate + 40.0531 ATP + 0.020024 calcium(2+) + 0.020024 Chloride + 0.020024 CoA + 0.020024 Co2+ + 0.040362 CTP + 0.020024 Cu2+ + 0.066193 L-cysteine + 0.0098522 dATP + 0.0098522 dCTP + 0.0098522 dGTP + DNA replication + 0.0098522 dTTP + 0.020024 FAD + 0.020024 Fe2+ + 0.020024 Fe3+ + 0.30335 L-glutamine + 0.30335 L-glutamate + 0.47573 Glycine + 0.065512 GTP + 35.2379 H2O + 0.095242 L-histidine + 0.3143 L-isoleucine + 0.020024 potassium + 0.40383 L-leucine + 0.37621 L-lysine + 0.13191 L-methionine + 0.020024 magnesium + 0.020024 Mn2+ + 0.020024 NAD+ + 0.020024 NADP+ + 0.20477 L-phenylalanine + 0.18715 L-proline + Protein biosynthesis + 0.020024 Pyridoxal 5-phosphate + 0.020024 Riboflavin + RNA transcription + 0.25191 L-serine + 0.020024 sulfate + 0.016391 minor teichoic acid (acetylgalactosamine glucose phosphate, n=30) + 0.21715 L-threonine + 0.063336 L-tryptophan + 0.12905 L-tyrosine + 0.016391 Undecaprenyl diphosphate + 0.043607 UTP + 0.35763 L-valine + 0.020024 Zinc => 0.016391 Peptidoglycan polymer (n-1 subunits) + 40 ADP + 0.020024 apoprotein + Produced biomass + 40 H+ + 39.98 phosphate + 0.16341 Diphosphate  (cytosol)